AGORA2 Streptococcus mutans TCI 243: Cholesterol metabolism
Organism: Streptococcus mutans TCI 243
3 reactions and 2 genes.

1. Dimethylallyltranstransferase (DMATT), EC 2.5.1.1
   Dimethylallyl diphosphate + Isopentenyl diphosphate -> Geranyl diphosphate + Diphosphate  (cytosol)
   Genes: unknown genes and KAO_RS0102580

2. Geranyltranstransferase (GRTT), EC 2.5.1.10
   Geranyl diphosphate + Isopentenyl diphosphate -> Farnesyl diphosphate + Diphosphate  (cytosol)
   Genes: unknown genes and KAO_RS0102580) or KAO_RS0102580

3. Farnesyltranstransferase (Trans, Trans, Cis-Geranylgeranyl Diphosphate-Generating) (FT), EC 2.5.1.-
   Farnesyl diphosphate + Isopentenyl diphosphate -> Diphosphate + trans,trans,cis-Geranylgeranyl diphosphate  (cytosol)
   Genes: KAO_RS0107965

Genes: KAO_RS0102580, KAO_RS0107965